EMBL GEMs Lactobacillus gasseri ATCC 33323 JCM 1131: Amino acids and related molecules
Organism: Lactobacillus gasseri ATCC 33323 JCM 1131
4 reactions and 2 genes.
The model file names no subsystems; reactions are grouped by the subsystem or pathway that their identifiers have in BiGG, VMH, KEGG or MetaCyc, so a group may be only a fragment of its pathway.

- Reduced thioredoxin + L methionine R oxide -> H2O + L-Methionine + Oxidized thioredoxin in the cytosol. L methionine R oxide reductase  trdrd, encoded by WP_003647175.1.
- Hydrogen peroxide + L-Methionine -> H2O + L methionine R oxide in the cytosol. L methionine R oxide  H2O2, encoded by WP_003647175.1.
- Hydrogen peroxide + L-Methionine -> H2O + L Methionine S oxide in the cytosol. L methionine S oxide reductase  H2O2, encoded by msrA [WP_003651693_1].
- Reduced thioredoxin + L Methionine S oxide -> H2O + L-Methionine + Oxidized thioredoxin in the cytosol. L methionine S oxide reductase  trdrd (EC 1.8.4.13, 1.8.4.14), encoded by msrA [WP_003651693_1].